ccme_p (ZOROLOLO/Chroococcidiopsis_GEM): adenosine deoxyribonucleotides de novo biosynthesis
Organism: an organism or community that the file does not name
17 reactions and 1 gene.

1. ATP:2'-deoxy-5-hydroxymethylcytidine-5'-diphosphate phosphotransferase (rxn00107_c0), EC 2.7.4.6
   ATP + 2'-Deoxy-5-hydroxymethylcytidine-5'-diphosphate <=> ADP + 2'-Deoxy-5-hydroxymethylcytidine-5'-triphosphate  (cytosol)
   Genes: NZ_CP083761_1_1300

2. ATP:UDP phosphotransferase (rxn00117_c0), EC 2.7.4.6
   ATP + UDP <=> ADP + UTP  (cytosol)
   Genes: NZ_CP083761_1_1300

3. ATP:GDP phosphotransferase (rxn00237_c0), EC 2.7.4.6
   ATP + GDP <=> ADP + GTP  (cytosol)
   Genes: NZ_CP083761_1_1300

4. ATP:nucleoside-diphosphate phosphotransferase (rxn00238_c0), EC 2.7.4.6
   ATP + NDP <=> ADP + NTP  (cytosol)
   Genes: NZ_CP083761_1_1300

5. ATP:CDP phosphotransferase (rxn00409_c0), EC 2.7.4.6
   ATP + CDP <=> ADP + CTP  (cytosol)
   Genes: NZ_CP083761_1_1300

6. ATP:IDP phosphotransferase (rxn00515_c0), EC 2.7.4.6
   ATP + IDP <=> ADP + ITP  (cytosol)
   Genes: NZ_CP083761_1_1300

7. ATP:dTDP phosphotransferase (rxn01512_c0), EC 2.7.4.6
   ATP + dTDP <=> ADP + TTP  (cytosol)
   Genes: NZ_CP083761_1_1300

8. ATP:dIDP phosphotransferase (rxn02517_c0), EC 2.7.4.6
   ATP + dIDP <=> ADP + dITP  (cytosol)
   Genes: NZ_CP083761_1_1300

9. ATP:dADP phosphotransferase (rxn00839_c0), EC 2.7.4.6
   ATP + dADP <=> ADP + dATP  (cytosol)
   Genes: NZ_CP083761_1_1300

10. ATP:dGDP phosphotransferase (rxn01353_c0), EC 2.7.4.6
   ATP + dGDP <=> ADP + dGTP  (cytosol)
   Genes: NZ_CP083761_1_1300

11. ATP:dCDP phosphotransferase (rxn01673_c0), EC 2.7.4.6
   ATP + dCDP <=> ADP + dCTP  (cytosol)
   Genes: NZ_CP083761_1_1300

12. ATP:dUDP phosphotransferase (rxn01678_c0), EC 2.7.4.6
   ATP + dUDP <=> ADP + dUTP  (cytosol)
   Genes: NZ_CP083761_1_1300

13. 2'-Deoxyadenosine 5'-diphosphate:oxidized-thioredoxin 2'-oxidoreductase (rxn05231_c0), EC 1.17.4.1
   ADP + trdrd => H2O + dADP + trdox  (cytosol)

14. 2'-Deoxyribonucleoside diphosphate:oxidized-thioredoxin 2'-oxidoreductase (rxn06641_c0), EC 1.17.4.1
   H2O + trdox + 2'-Deoxyribonucleoside diphosphate <=> trdrd + Ribonucleoside diphosphate  (cytosol)

15. 2'-Deoxyguanosine 5'-diphosphate:oxidized-thioredoxin 2'-oxidoreductase (rxn05233_c0), EC 1.17.4.1
   GDP + trdrd => H2O + dGDP + trdox  (cytosol)

16. 2'-Deoxyuridine 5'-diphosphate:oxidized-thioredoxin 2'-oxidoreductase (rxn06075_c0), EC 1.17.4.1
   UDP + trdrd => H2O + dUDP + trdox  (cytosol)

17. 2'-Deoxycytidine diphosphate:oxidized-thioredoxin 2'-oxidoreductase (rxn06076_c0), EC 1.17.4.1
   CDP + trdrd => H2O + dCDP + trdox  (cytosol)